AGORA 1.03 Propionibacterium jensenii DSM 20535: genome-scale metabolic model of Propionibacterium jensenii DSM 20535
AGORA reconstructs the metabolism of human gut microbes semi-automatically (Magnusdottir et al. 2017, PMID 27893703).

The model has 1287 reactions, 1168 metabolites and 766 genes. Metabolites by compartment: cytosol 1026, extracellular space 142.

Subsystems (reactions, genes):
- Transport, extracellular: 164, 115
- Exchange/demand reaction: 151, 109
- Glycerophospholipid metabolism: 131, 25
- Fatty acid synthesis: 108, 12
- Nucleotide interconversion: 46, 26
- Glycolysis/gluconeogenesis: 33, 42
- Cell wall biosynthesis: 31, 22
- Valine, leucine, and isoleucine metabolism: 30, 16
- Vitamin B12 metabolism: 30, 21
- Lipopolysaccharide biosynthesis: 29, 2
- Arginine and proline metabolism: 28, 23
- Folate metabolism: 23, 17
- Pentose phosphate pathway: 23, 28
- Citric acid cycle: 21, 19
- Ubiquinone and other terpenoid-quinone biosynthesis: 19, 10
- NAD metabolism: 19, 15
- Peptide metabolism: 18, 6
- Starch and sucrose metabolism: 18, 15
- Glycine, serine, alanine, and threonine metabolism: 18, 27
- Pyruvate metabolism: 17, 19
- Methionine and cysteine metabolism: 17, 19
- Terpenoid backbone biosynthesis: 17, 9
- Histidine metabolism: 14, 15
- CoA synthesis: 12, 10
- Vitamin B2 metabolism: 12, 8
- Purine synthesis: 11, 12
- Alanine and aspartate metabolism: 11, 13
- Phenylalanine metabolism: 11, 11
- Propanoate metabolism: 10, 16
- Inositol phosphate metabolism: 10, 13
- Purine catabolism: 10, 8
- Heme synthesis: 10, 12
- Fructose and mannose metabolism: 10, 11
- Glutamate metabolism: 9, 15
- Tryptophan metabolism: 9, 8
- Lysine metabolism: 9, 9
- Pyrimidine synthesis: 9, 13
- Reactions with no subsystem: 9, 32
- Pentose and glucuronate interconversions: 8, 10
- Fatty acid oxidation: 8, 4
- Aminosugar metabolism: 8, 12
- Thiamine metabolism: 8, 11
- Pyrimidine catabolism: 8, 8
- Vitamin B6 metabolism: 7, 7
- Urea cycle: 6, 6
- Galactose metabolism: 6, 8
- Unassigned: 6, 6
- Tyrosine metabolism: 5, 11
- Plant polysaccharide degradation: 5, 4
- Glyoxylate and dicarboxylate metabolism: 5, 2
- Nucleotide salvage pathway: 4, 5
- Squalene and cholesterol synthesis: 4, 7
- beta-Alanine metabolism: 3, 5
- Biotin metabolism: 3, 3
- Oxidative phosphorylation: 3, 4
- Cholesterol metabolism: 3, 4
- ROS detoxification: 3, 6
- Butanoate metabolism: 2, 2
- Glutathione metabolism: 2, 6
- Others: 2, 2
- Nucleotide sugar metabolism: 2, 2
- tRNA Charging: 2, 2
- Miscellaneous: 2, 2
- Bile acid synthesis: 2, 6
- Sulfur metabolism: 2, 2
- Benzoate degradation: 1, 1
- Aminobenzoate degradation: 1, 1
- Ascorbate and aldarate metabolism: 1, 1
- Tetrahydrobiopterin metabolism: 1, 1
- Biosynthesis of siderophore group nonribosomal peptides: 1, 1
- O-Glycan degradation: 1, 2
- Nitrogen metabolism: 1, 1
- Vitamin A metabolism: 1, 5
- Lipoate metabolism: 1, 1
- Selenoamino acid metabolism: 1, 1
- CoA catabolism: 1, 1

Biomass reaction biomass498: 0.0030965 10-Formyltetrahydrofolate + 0.0030965 2-Demethylmenaquinone 8 + 0.0030965 5-Methyltetrahydrofolate + 0.0030965 acyl carrier protein + 0.025011 Peptidoglycan polymer (n subunits) + 0.0030965 Adenosylcobalamin + 0.42793 L-alanine + 0.0030965 S-Adenosyl-L-methionine + 0.2467 L-argininium(1+) + 0.20083 L-asparagine + 0.20083 L-aspartate(1-) + 40.1102 ATP + 0.0030965 calcium(2+) + 0.0030965 Chloride + 0.010648 cardiolipin (tetraoctadecanoyl, n-C18:0) + 0.010648 cardiolipin (14-methyl-hexadecanoyl, anteiso-C17) + 0.010648 cardiolipin (15-methyl-hexadecanoyl, iso-C17) + 0.0030965 Coenzyme A + 0.0030965 Co2+ + 0.025011 core oligosaccharide lipid A + 0.084104 CTP + 0.0030965 Cu2+ + 0.076146 L-cysteine + 0.010038 dATP + 0.021997 dCTP + 0.021997 dGTP + DNA replication + 0.010038 dTTP + 0.0030965 Flavin adenine dinucleotide oxidized + 0.0030965 Fe2+ + 0.0030965 Fe3+ + 0.21909 L-glutamine + 0.21909 L-glutamate(1-) + 0.50987 Glycine + 0.0030965 Reduced glutathione + 0.13541 GTP + 35.5403 Water + 0.079264 L-histidine + 0.2418 L-isoleucine + 0.0030965 potassium + 0.37539 L-leucine + 0.28544 L-lysinium(1+) + 0.1278 L-methionine + 0.0030965 magnesium + 0.0030965 Mn2+ + 0.0030965 Menaquinone 8 + 0.0030965 Nicotinamide adenine dinucleotide + 0.0030965 Nicotinamide adenine dinucleotide phosphate + 0.010648 phosphatidylethanolamine (dioctadecanoyl, n-C18:0) + 0.010648 Phosphatidylethanolamine (14-methyl-hexadecanoyl, anteiso-C17) + 0.010648 Phosphatidylethanolamine (15-methyl-hexadecanoyl, iso-C17) + 0.010648 Phosphatidylglycerol (dioctadecanoyl, n-C18:0) + 0.010648 Phosphatidylglycerol (14-methyl-hexadecanoyl, anteiso-C17) + 0.010648 Phosphatidylglycerol (15-methyl-hexadecanoyl, iso-C17) + 0.15452 L-phenylalanine + 0.0030965 Protoheme + 0.18435 L-proline + Protein biosynthesis + 0.0030965 Putrescine + 0.0030965 Pyridoxal 5-phosphate + 0.0030965 Ubiquinone-8 + 0.0030965 Riboflavin + RNA transcription + 0.17946 L-serine + 0.0030965 Siroheme + 0.0030965 sulfate + 0.0030965 Spermidine + 0.0030965 5,6,7,8-Tetrahydrofolate + 0.0030965 Thiamine diphosphate + 0.21107 L-threonine + 0.047202 L-tryptophan + 0.12068 L-tyrosine + 0.025011 Undecaprenyl diphosphate + 0.090832 UTP + 0.35223 L-valine + 0.0030965 Zinc => 0.025011 Peptidoglycan polymer (n-1 subunits) + 40 ADP + 0.0030965 apoprotein + Produced biomass + 0.0030965 Cobinamide + 0.0030965 5,6-Dimethylbenzimidazole + 40 proton + 39.9969 hydrogenphosphate + 0.48459 Diphosphate